Methylglyoxal Metabolism in Clostridium sartagoforme AAU1
Subsystem of EMBL GEMs Clostridium sartagoforme AAU1, a genome-scale metabolic model of Clostridium sartagoforme AAU1. It holds 5 reactions and 6 genes.
The model file names no subsystems; reactions are grouped by the subsystem or pathway that their identifiers have in BiGG, VMH, KEGG or MetaCyc, so a group may be only a fragment of its pathway.

1. Lacaldehyde reductase (R-propane-1,2-diol forming), EC 1.1.1.77
   H+ + D-Lactaldehyde + NADH ⇌ (R)-Propane-1,2-diol + NAD+  (cytosol)
   Genes: WP_016205595.1

2. Methylglyoxal synthase, EC 4.2.3.3
   Dihydroxyacetone phosphate → Methylglyoxal + Phosphate  (cytosol)
   Genes: WP_016205663.1 (can also be spontaneous)

3. Aldose reductase (methylglyoxal), EC 1.1.1.-
   H+ + Methylglyoxal + NADPH → Acetol + NADP+  (cytosol)
   Genes: WP_016206524.1

4. Lactoylglutathione lyase, EC 4.4.1.5
   Reduced glutathione + Methylglyoxal → (R)-S-Lactoylglutathione  (cytosol)
   Genes: WP_016207318.1

5. Hydroxyacylglutathione hydrolase, EC 3.1.2.6
   H2O + (R)-S-Lactoylglutathione → Reduced glutathione + H+ + D-Lactate  (cytosol)
   Genes: WP_016208397.1 or WP_016208623.1

Genes: WP_016206524.1, WP_016208397.1, WP_016208623.1, WP_016205595.1, WP_016207318.1, WP_016205663.1